Carbon fixation in photosynthetic organisms in Rickettsia prowazekii (strain Madrid E)
Subsystem of Path2Models BMID000000140207, a genome-scale metabolic model of Rickettsia prowazekii (strain Madrid E). It holds 8 reactions and 5 genes.
The model assigns no subsystems; reactions are grouped by the KEGG pathway of their KEGG reaction, so a group may be only a fragment of its pathway. Arrows are two-way because the pipeline did not curate directions.

- oxaloacetate + L-glutamate ⇌ 2-oxoglutarate + L-aspartate(1-) in the intracellular. L-Aspartate:2-oxoglutarate aminotransferase (EC 2.6.1.1), encoded by RP091. KEGG R00355.
- pyruvate + L-glutamate ⇌ 2-oxoglutarate + L-alanine zwitterion in the intracellular. L-Alanine:2-oxoglutarate aminotransferase (EC 2.6.1.2), encoded by RP091. KEGG R00258.
- D-ribulose 5-phosphate(2-) ⇌ D-ribose 5-phosphate in the intracellular. D-ribose-5-phosphate aldose-ketose-isomerase (EC 5.3.1.20, 5.3.1.6), encoded by RP299. KEGG R01056.
- H(+) + oxaloacetate + NADPH ⇌ NADP(+) + (S)-malate in the intracellular. (S)-malate:NADP+ oxidoreductase (EC 1.1.1.299, 1.1.1.82), encoded by RP376. KEGG R00343.
- H(+) + NADH(2-) + oxaloacetate ⇌ NAD(+) + (S)-malate in the intracellular. (S)-malate:NAD+ oxidoreductase (EC 1.1.1.299, 1.1.1.37, 1.1.1.38), encoded by RP376. KEGG R00342.
- CO(2) + pyruvate + NADPH ⇌ NADP(+) + (S)-malate in the intracellular. (S)-Malate:NADP+ oxidoreductase(oxaloacetate-decarboxylating) (EC 1.1.1.38, 1.1.1.39, 1.1.1.40, 4.1.1.3), encoded by RP373. KEGG R00216.
- NAD(+) + (S)-malate ⇌ NADH(2-) + CO(2) + pyruvate in the intracellular. (S)-malate:NAD+ oxidoreductase (decarboxylating) (EC 1.1.1.38, 1.1.1.39, 1.1.1.40, 4.1.1.3), encoded by RP373. KEGG R00214.
- pyruvate + ATP + phosphate ⇌ H(+) + diphosphate(3-) + AMP + phosphoenolpyruvate in the intracellular. ATP:pyruvate,phosphate phosphotransferase (EC 2.7.9.1), encoded by RP492. KEGG R00206.

Genes: RP376, RP091, RP492, RP373, RP299